AGORA2 Klebsiella pneumoniae UHKPC57: Fatty acid synthesis
Organism: Klebsiella pneumoniae UHKPC57
137 reactions and 20 genes.
Reactions are grouped by the subsystem they have in other AGORA2 strains.

1. acyl-CoA dehydrogenase (hexanoyl-CoA) (ACOAD2f), EC 1.3.99.3
   FAD + Hexanoyl-CoA (n-C6:0CoA) <=> FADH2 + trans-Hex-2-enoyl-CoA  (cytoplasm)
   Genes: HK60_RS16395 or WP_004178746.1 or HK60_RS16405

2. acyl-CoA dehydrogenase (octanoyl-CoA) (ACOAD3f), EC 1.3.3.6, 1.3.8.7, 1.3.8.8
   FAD + Octanoyl-CoA (n-C8:0CoA) <=> FADH2 + trans-Oct-2-enoyl-CoA  (cytoplasm)
   Genes: WP_004178746.1 or HK60_RS16395 or HK60_RS16405

3. 3-hydroxyacyl-CoA dehydratase (3-hydroxyoctanoyl-CoA) (ECOAH3), EC 4.2.1.17
   (S)-3-Hydroxyoctanoyl-CoA <=> H2O + trans-Oct-2-enoyl-CoA  (cytoplasm)
   Genes: HK60_RS04415 or HK60_RS10315

4. acyl-CoA dehydrogenase (decanoyl-CoA) (ACOAD4f), EC 1.3.99.3
   Decanoyl-CoA (n-C10:0CoA) + FAD <=> trans-Dec-2-enoyl-CoA + FADH2  (cytoplasm)
   Genes: HK60_RS16395 or WP_004178746.1 or HK60_RS16405

5. 3-hydroxyacyl-CoA dehydratase (3-hydroxydecanoyl-CoA) (ECOAH4), EC 4.2.1.17
   (S)-3-Hydroxydecanoyl-CoA <=> trans-Dec-2-enoyl-CoA + H2O  (cytoplasm)
   Genes: HK60_RS04415 or HK60_RS10315

6. acyl-CoA dehydrogenase (dodecanoyl-CoA) (ACOAD5f), EC 1.3.3.6, 1.3.8.7, 1.3.8.8
   Dodecanoyl-CoA (n-C12:0CoA) + FAD <=> trans-Dodec-2-enoyl-CoA + FADH2  (cytoplasm)
   Genes: WP_004178746.1 or HK60_RS16395 or HK60_RS16405

7. 3-hydroxyacyl-CoA dehydratase (3-hydroxydodecanoyl-CoA) (ECOAH5), EC 4.2.1.17
   (S)-3-Hydroxydodecanoyl-CoA <=> trans-Dodec-2-enoyl-CoA + H2O  (cytoplasm)
   Genes: HK60_RS04415 or HK60_RS10315

8. 10-methyl-trans-undec-2-enoyl-ACPNAD+ oxidoreductase (A-specific) (EAR10M11x), EC 1.3.1.9
   10-methyl-trans-undec-2-enoyl-ACP + H+ + NADH => 10-methyl-undecanoyl-ACP + NAD+  (cytoplasm)
   Genes: HK60_RS0127985

9. 10-methyl-undecanoyl-ACPmalonyl-[acyl-carrier-protein] C-acyltransferase (decarboxylating) (3OAS10M11), EC 2.3.1.41
   10-methyl-undecanoyl-ACP + H+ + Malonyl-[acyl-carrier protein] => 12-methyl-3-oxo-tridecanoyl-ACP + acyl carrier protein + CO2  (cytoplasm)
   Genes: HK60_RS10545 and HK60_RS10565

10. 12-methyl-3-oxo-tridecanoyl-ACPNADP+ oxidoreductase (3OAR12M13), EC 1.1.1.100
   12-methyl-3-oxo-tridecanoyl-ACP + H+ + NADPH <=> 12-methyl-3-hydroxy-tridecanoyl-ACP + NADP+  (cytoplasm)
   Genes: HK60_RS20995 or HK60_RS10555 or HK60_RS00280 or HK60_RS09050 or HK60_RS04495

11. Fatty-acyl-ACP synthase (n-C14:0ACP), reversed (FAS140ACPrev)
   acyl carrier protein + CO2 + H2O + Myristoyl-ACP (n-C14:0ACP) + 2 NADP+ => Dodecanoyl-ACP (n-C12:0ACP) + 3 H+ + Malonyl-[acyl-carrier protein] + 2 NADPH  (cytoplasm)

12. 3-oxoacyl-[acyl-carrier-protein] synthase (n-C14:0) (3OAS140), EC 2.3.1.41
   Dodecanoyl-ACP (n-C12:0ACP) + H+ + Malonyl-[acyl-carrier protein] => 3-Oxotetradecanoyl-[acyl-carrier protein] + acyl carrier protein + CO2  (cytoplasm)
   Genes: (HK60_RS10565 and HK60_RS10545) or HK60_RS02200

13. 3-oxoacyl-[acyl-carrier-protein] reductase (n-C14:0) (3OAR140), EC 1.1.1.100
   3-Oxotetradecanoyl-[acyl-carrier protein] + H+ + NADPH <=> (R)-3-Hydroxytetradecanoyl-[acyl-carrier protein] + NADP+  (cytoplasm)
   Genes: HK60_RS04495 or HK60_RS09050 or HK60_RS00280 or HK60_RS20995 or HK60_RS10555

14. 3-hydroxyacyl-[acyl-carrier-protein] dehydratase (n-C14:0) (3HAD140), EC 4.2.1.59
   (R)-3-Hydroxytetradecanoyl-[acyl-carrier protein] => H2O + trans-Tetradec-2-enoyl-[acyl-carrier protein]  (cytoplasm)

15. enoyl-[acyl-carrier-protein] reductase (NADH) (n-C14:0) (EAR140x), EC 1.3.1.9
   H+ + NADH + trans-Tetradec-2-enoyl-[acyl-carrier protein] => Myristoyl-ACP (n-C14:0ACP) + NAD+  (cytoplasm)
   Genes: HK60_RS0127985

16. 3-oxoacyl-[acyl-carrier-protein] synthase (n-C16:0) (3OAS160), EC 2.3.1.41
   H+ + Malonyl-[acyl-carrier protein] + Myristoyl-ACP (n-C14:0ACP) => 3-Oxohexadecanoyl-[acyl-carrier protein] + acyl carrier protein + CO2  (cytoplasm)
   Genes: (HK60_RS10565 and HK60_RS10545) or HK60_RS02200

17. 3-oxoacyl-[acyl-carrier-protein] reductase (n-C16:0) (3OAR160), EC 1.1.1.100
   3-Oxohexadecanoyl-[acyl-carrier protein] + H+ + NADPH <=> R-3-hydroxypalmitoyl-[acyl-carrier protein] + NADP+  (cytoplasm)
   Genes: HK60_RS00280 or HK60_RS20995 or HK60_RS10555 or HK60_RS04495 or HK60_RS09050

18. 3-oxoacyl-[acyl-carrier-protein] synthase (n-C10:0) (3OAS100), EC 2.3.1.41
   H+ + Malonyl-[acyl-carrier protein] + Octanoyl-ACP (n-C8:0ACP) => 3-Oxodecanoyl-[acyl-carrier protein] + acyl carrier protein + CO2  (cytoplasm)
   Genes: (HK60_RS10545 and HK60_RS10565) or HK60_RS02200

19. 3-oxoacyl-[acyl-carrier-protein] reductase (n-C10:0) (3OAR100), EC 1.1.1.100
   3-Oxodecanoyl-[acyl-carrier protein] + H+ + NADPH <=> (R)-3-Hydroxydecanoyl-[acyl-carrier protein] + NADP+  (cytoplasm)
   Genes: HK60_RS09050 or HK60_RS04495 or HK60_RS10555 or HK60_RS20995 or HK60_RS00280

20. 3-hydroxyacyl-[acyl-carrier-protein] dehydratase (n-C10:0) (3HAD100), EC 4.2.1.59
   (R)-3-Hydroxydecanoyl-[acyl-carrier protein] => H2O + trans-Dec-2-enoyl-[acyl-carrier protein]  (cytoplasm)

21. enoyl-[acyl-carrier-protein] reductase (NADH) (n-C10:0) (EAR100x), EC 1.3.1.9
   H+ + NADH + trans-Dec-2-enoyl-[acyl-carrier protein] => Decanoyl-ACP (n-C10:0ACP) + NAD+  (cytoplasm)
   Genes: HK60_RS0127985

22. 3-oxoacyl-[acyl-carrier-protein] synthase (n-C12:0) (3OAS120), EC 2.3.1.41
   Decanoyl-ACP (n-C10:0ACP) + H+ + Malonyl-[acyl-carrier protein] => 3-Oxododecanoyl-[acyl-carrier protein] + acyl carrier protein + CO2  (cytoplasm)
   Genes: (HK60_RS10545 and HK60_RS10565) or HK60_RS02200

23. 3-oxoacyl-[acyl-carrier-protein] reductase (n-C12:0) (3OAR120), EC 1.1.1.100
   3-Oxododecanoyl-[acyl-carrier protein] + H+ + NADPH <=> (R)-3-Hydroxydodecanoyl-[acyl-carrier protein] + NADP+  (cytoplasm)
   Genes: HK60_RS00280 or HK60_RS10555 or HK60_RS20995 or HK60_RS04495 or HK60_RS09050

24. 3-hydroxyacyl-[acyl-carrier-protein] dehydratase (n-C12:0) (3HAD120), EC 4.2.1.59
   (R)-3-Hydroxydodecanoyl-[acyl-carrier protein] => H2O + trans-Dodec-2-enoyl-[acyl-carrier protein]  (cytoplasm)

25. enoyl-[acyl-carrier-protein] reductase (NADH) (n-C12:0) (EAR120x), EC 1.3.1.9
   H+ + NADH + trans-Dodec-2-enoyl-[acyl-carrier protein] => Dodecanoyl-ACP (n-C12:0ACP) + NAD+  (cytoplasm)
   Genes: HK60_RS0127985

26. 10-methyl-dodecanoyl-ACPmalonyl-[acyl-carrier-protein] C-acyltransferase (decarboxylating) (3OAS10M12), EC 2.3.1.41
   10-methyl-dodecanoyl-ACP + H+ + Malonyl-[acyl-carrier protein] => 12-methyl-3-oxo-tetra-decanoyl-ACP + acyl carrier protein + CO2  (cytoplasm)
   Genes: HK60_RS10565 and HK60_RS10545

27. 12-methyl-3-oxo-tetra-decanoyl-ACPNADP+ oxidoreductase (3OAR12M14), EC 1.1.1.100
   12-methyl-3-oxo-tetra-decanoyl-ACP + H+ + NADPH <=> 12-methyl-3-hydroxy-tetra-decanoyl-ACP + NADP+  (cytoplasm)
   Genes: HK60_RS20995 or HK60_RS10555 or HK60_RS00280 or HK60_RS09050 or HK60_RS04495

28. 12-methyl-3-hydroxy-tetra-decanoyl-ACP hydro-lyase (3HAD12M14), EC 4.2.1.59
   12-methyl-3-hydroxy-tetra-decanoyl-ACP => 12-methyl-trans-tetra-dec-2-enoyl-ACP + H2O  (cytoplasm)

29. 12-methyl-trans-tetra-dec-2-enoyl-ACPNAD+ oxidoreductase (A-specific) (EAR12M14x), EC 1.3.1.9
   12-methyl-trans-tetra-dec-2-enoyl-ACP + H+ + NADH => 12-methyl-tetra-decanoyl-ACP + NAD+  (cytoplasm)
   Genes: HK60_RS0127985

30. 12-methyl-tetra-decanoyl-ACPmalonyl-[acyl-carrier-protein] C-acyltransferase (decarboxylating) (3OAS12M14), EC 2.3.1.41
   12-methyl-tetra-decanoyl-ACP + H+ + Malonyl-[acyl-carrier protein] => 14-methyl-3-oxo-hexa-decanoyl-ACP + acyl carrier protein + CO2  (cytoplasm)
   Genes: HK60_RS10565 and HK60_RS10545

31. 14-methyl-3-oxo-hexa-decanoyl-ACPNADP+ oxidoreductase (3OAR14M16), EC 1.1.1.100
   14-methyl-3-oxo-hexa-decanoyl-ACP + H+ + NADPH <=> 14-methyl-3-hydroxy-hexa-decanoyl-ACP + NADP+  (cytoplasm)
   Genes: HK60_RS09050 or HK60_RS04495 or HK60_RS20995 or HK60_RS10555 or HK60_RS00280

32. 14-methyl-3-hydroxy-hexa-decanoyl-ACP hydro-lyase (3HAD14M16), EC 4.2.1.59
   14-methyl-3-hydroxy-hexa-decanoyl-ACP => 14-methyl-trans-hexa-dec-2-enoyl-ACP + H2O  (cytoplasm)

33. 14-methyl-trans-hexa-dec-2-enoyl-ACPNAD+ oxidoreductase (A-specific) (EAR14M16x), EC 1.3.1.9
   14-methyl-trans-hexa-dec-2-enoyl-ACP + H+ + NADH => 14-methyl-hexa-decanoyl-ACP + NAD+  (cytoplasm)
   Genes: HK60_RS0127985

34. 11-methyl-dodecanoyl-ACPmalonyl-[acyl-carrier-protein] C-acyltransferase (decarboxylating) (3OAS11M12), EC 2.3.1.41
   11-methyl-dodecanoyl-ACP + H+ + Malonyl-[acyl-carrier protein] => 13-methyl-3-oxo-tetra-decanoyl-ACP + acyl carrier protein + CO2  (cytoplasm)
   Genes: HK60_RS10545 and HK60_RS10565

35. 13-methyl-3-oxo-tetra-decanoyl-ACPNADP+ oxidoreductase (3OAR13M14), EC 1.1.1.100
   13-methyl-3-oxo-tetra-decanoyl-ACP + H+ + NADPH <=> 13-methyl-3-hydroxy-tetra-decanoyl-ACP + NADP+  (cytoplasm)
   Genes: HK60_RS00280 or HK60_RS20995 or HK60_RS10555 or HK60_RS04495 or HK60_RS09050

36. 13-methyl-3-hydroxy-tetra-decanoyl-ACP hydro-lyase (3HAD13M14), EC 4.2.1.59
   13-methyl-3-hydroxy-tetra-decanoyl-ACP => 13-methyl-trans-tetra-dec-2-enoyl-ACP + H2O  (cytoplasm)

37. 13-methyl-trans-tetra-dec-2-enoyl-ACPNAD+ oxidoreductase (A-specific) (EAR13M14x), EC 1.3.1.9
   13-methyl-trans-tetra-dec-2-enoyl-ACP + H+ + NADH => 13-methyl-tetra-decanoyl-ACP + NAD+  (cytoplasm)
   Genes: HK60_RS0127985

38. 13-methyl-tetra-decanoyl-ACPmalonyl-[acyl-carrier-protein] C-acyltransferase (decarboxylating) (3OAS13M14), EC 2.3.1.41
   13-methyl-tetra-decanoyl-ACP + H+ + Malonyl-[acyl-carrier protein] => 15-methyl-3-oxo-hexa-decanoyl-ACP + acyl carrier protein + CO2  (cytoplasm)
   Genes: HK60_RS10545 and HK60_RS10565

39. 15-methyl-3-oxo-hexa-decanoyl-ACPNADP+ oxidoreductase (3OAR15M16), EC 1.1.1.100
   15-methyl-3-oxo-hexa-decanoyl-ACP + H+ + NADPH <=> 15-methyl-3-hydroxy-hexa-decanoyl-ACP + NADP+  (cytoplasm)
   Genes: HK60_RS00280 or HK60_RS20995 or HK60_RS10555 or HK60_RS04495 or HK60_RS09050

40. 15-methyl-3-hydroxy-hexa-decanoyl-ACP hydro-lyase (3HAD15M16), EC 4.2.1.59
   15-methyl-3-hydroxy-hexa-decanoyl-ACP => 15-methyl-trans-hexa-dec-2-enoyl-ACP + H2O  (cytoplasm)

41. 15-methyl-trans-hexa-dec-2-enoyl-ACPNAD+ oxidoreductase (A-specific) (EAR15M16x), EC 1.3.1.9
   15-methyl-trans-hexa-dec-2-enoyl-ACP + H+ + NADH => 15-methyl-hexa-decanoyl-ACP + NAD+  (cytoplasm)
   Genes: HK60_RS0127985

42. 12-methyl-tridecanoyl-ACPmalonyl-[acyl-carrier-protein] C-acyltransferase (decarboxylating) (3OAS12M13), EC 2.3.1.41
   12-methyl-tridecanoyl-ACP + H+ + Malonyl-[acyl-carrier protein] => 14-methyl-3-oxo-pentadecanoyl-ACP + acyl carrier protein + CO2  (cytoplasm)
   Genes: HK60_RS10545 and HK60_RS10565

43. 14-methyl-3-oxo-pentadecanoyl-ACPNADP+ oxidoreductase (3OAR14M15), EC 1.1.1.100
   14-methyl-3-oxo-pentadecanoyl-ACP + H+ + NADPH <=> 14-methyl-3-hydroxy-pentadecanoyl-ACP + NADP+  (cytoplasm)
   Genes: HK60_RS09050 or HK60_RS04495 or HK60_RS20995 or HK60_RS10555 or HK60_RS00280

44. 3-oxoacyl-[acyl-carrier-protein] synthase (n-C18:0) (3OAS180), EC 2.3.1.41
   H+ + Malonyl-[acyl-carrier protein] + Palmitoyl-ACP (n-C16:0ACP) => 3-Oxooctadecanoyl-[acyl-carrier protein] + acyl carrier protein + CO2  (cytoplasm)
   Genes: HK60_RS10545 and HK60_RS10565

45. 3-oxoacyl-[acyl-carrier-protein] reductase (n-C18:0) (3OAR180), EC 1.1.1.100
   3-Oxooctadecanoyl-[acyl-carrier protein] + H+ + NADPH <=> (R)-3-Hydroxyoctadecanoyl-[acyl-carrier protein] + NADP+  (cytoplasm)
   Genes: HK60_RS00280 or HK60_RS20995 or HK60_RS10555 or HK60_RS04495 or HK60_RS09050

46. 3-hydroxyacyl-[acyl-carrier-protein] dehydratase (n-C18:0) (3HAD180), EC 4.2.1.59
   (R)-3-Hydroxyoctadecanoyl-[acyl-carrier protein] => H2O + trans-octadec-2-enoyl-[acyl-carrier protein]  (cytoplasm)

47. enoyl-[acyl-carrier-protein] reductase (NADH) (n-C18:0) (EAR180x), EC 1.3.1.9
   H+ + NADH + trans-octadec-2-enoyl-[acyl-carrier protein] => NAD+ + Octadecanoyl-ACP (n-C18:0ACP)  (cytoplasm)
   Genes: HK60_RS0127985

48. 2-methylpropionyl-ACPmalonyl-[acyl-carrier-protein] C-acyltransferase (decarboxylating) (3OAS2M3), EC 2.3.1.41
   2-methylpropionyl-ACP,isobutyryl-ACP + H+ + Malonyl-[acyl-carrier protein] => 4-methyl-3-oxo-pentanoyl-ACP + acyl carrier protein + CO2  (cytoplasm)
   Genes: HK60_RS10545 and HK60_RS10565

49. 4-methyl-3-oxo-pentanoyl-ACPNADP+ oxidoreductase (3OAR4M5), EC 1.1.1.100
   4-methyl-3-oxo-pentanoyl-ACP + H+ + NADPH <=> 4-methyl-3-hydroxy-pentanoyl-ACP + NADP+  (cytoplasm)
   Genes: HK60_RS09050 or HK60_RS04495 or HK60_RS10555 or HK60_RS20995 or HK60_RS00280

50. 3-methylbutanoyl-ACPmalonyl-[acyl-carrier-protein] C-acyltransferase (decarboxylating) (3OAS3M4), EC 2.3.1.41
   3-methylbutanoyl-ACP,isovaleryl-ACP + H+ + Malonyl-[acyl-carrier protein] => 5-methyl-3-oxo-hexanoyl-ACP + acyl carrier protein + CO2  (cytoplasm)
   Genes: HK60_RS10545 and HK60_RS10565

51. 5-methyl-3-oxo-hexanoyl-ACPNADP+ oxidoreductase (3OAR5M6), EC 1.1.1.100
   5-methyl-3-oxo-hexanoyl-ACP + H+ + NADPH <=> 5-methyl-3-hydroxy-hexanoyl-ACP + NADP+  (cytoplasm)
   Genes: HK60_RS00280 or HK60_RS20995 or HK60_RS10555 or HK60_RS04495 or HK60_RS09050

52. 5-methyl-3-hydroxy-hexanoyl-ACP hydro-lyase (3HAD5M6), EC 4.2.1.59
   5-methyl-3-hydroxy-hexanoyl-ACP => 5-methyl-trans-hex-2-enoyl-ACP + H2O  (cytoplasm)

53. 5-methyl-trans-hex-2-enoyl-ACPNAD+ oxidoreductase (A-specific) (EAR5M6x), EC 1.3.1.9
   5-methyl-trans-hex-2-enoyl-ACP + H+ + NADH => 5-methyl-hexanoyl-ACP + NAD+  (cytoplasm)
   Genes: HK60_RS0127985

54. 5-methyl-hexanoyl-ACPmalonyl-[acyl-carrier-protein] C-acyltransferase (decarboxylating) (3OAS5M6), EC 2.3.1.41
   5-methyl-hexanoyl-ACP + H+ + Malonyl-[acyl-carrier protein] => 7-methyl-3-oxo-octanoyl-ACP + acyl carrier protein + CO2  (cytoplasm)
   Genes: HK60_RS10545 and HK60_RS10565

55. 7-methyl-3-oxo-octanoyl-ACPNADP+ oxidoreductase (3OAR7M8), EC 1.1.1.100
   7-methyl-3-oxo-octanoyl-ACP + H+ + NADPH <=> 7-methyl-3-hydroxy-octanoyl-ACP + NADP+  (cytoplasm)
   Genes: HK60_RS09050 or HK60_RS04495 or HK60_RS10555 or HK60_RS20995 or HK60_RS00280

56. 7-methyl-3-hydroxy-octanoyl-ACP hydro-lyase (3HAD7M8), EC 4.2.1.59
   7-methyl-3-hydroxy-octanoyl-ACP => 7-methyl-trans-oct-2-enoyl-ACP + H2O  (cytoplasm)

57. 7-methyl-trans-oct-2-enoyl-ACPNAD+ oxidoreductase (A-specific) (EAR7M8x), EC 1.3.1.9
   7-methyl-trans-oct-2-enoyl-ACP + H+ + NADH => 7-methyl-octanoyl-ACP + NAD+  (cytoplasm)
   Genes: HK60_RS0127985

58. 7-methyl-octanoyl-ACPmalonyl-[acyl-carrier-protein] C-acyltransferase (decarboxylating) (3OAS7M8), EC 2.3.1.41
   7-methyl-octanoyl-ACP + H+ + Malonyl-[acyl-carrier protein] => 9-methyl-3-oxo-decanoyl-ACP + acyl carrier protein + CO2  (cytoplasm)
   Genes: HK60_RS10545 and HK60_RS10565

59. 9-methyl-3-oxo-decanoyl-ACPNADP+ oxidoreductase (3OAR9M10), EC 1.1.1.100
   9-methyl-3-oxo-decanoyl-ACP + H+ + NADPH <=> 9-methyl-3-hydroxy-decanoyl-ACP + NADP+  (cytoplasm)
   Genes: HK60_RS10555 or HK60_RS20995 or HK60_RS00280 or HK60_RS09050 or HK60_RS04495

60. 9-methyl-3-hydroxy-decanoyl-ACP hydro-lyase (3HAD9M10), EC 4.2.1.59
   9-methyl-3-hydroxy-decanoyl-ACP => 9-methyl-trans-dec-2-enoyl-ACP + H2O  (cytoplasm)

61. 9-methyl-trans-dec-2-enoyl-ACPNAD+ oxidoreductase (A-specific) (EAR9M10x), EC 1.3.1.9
   9-methyl-trans-dec-2-enoyl-ACP + H+ + NADH => 9-methyl-decanoyl-ACP + NAD+  (cytoplasm)
   Genes: HK60_RS0127985

62. 9-methyl-decanoyl-ACPmalonyl-[acyl-carrier-protein] C-acyltransferase (decarboxylating) (3OAS9M10), EC 2.3.1.41
   9-methyl-decanoyl-ACP + H+ + Malonyl-[acyl-carrier protein] => 11-methyl-3-oxo-dodecanoyl-ACP + acyl carrier protein + CO2  (cytoplasm)
   Genes: HK60_RS10545 and HK60_RS10565

63. 11-methyl-3-oxo-dodecanoyl-ACPNADP+ oxidoreductase (3OAR11M12), EC 1.1.1.100
   11-methyl-3-oxo-dodecanoyl-ACP + H+ + NADPH <=> 11-methyl-3-hydroxy-dodecanoyl-ACP + NADP+  (cytoplasm)
   Genes: HK60_RS09050 or HK60_RS04495 or HK60_RS20995 or HK60_RS10555 or HK60_RS00280

64. 11-methyl-3-hydroxy-dodecanoyl-ACP hydro-lyase (3HAD11M12), EC 4.2.1.59
   11-methyl-3-hydroxy-dodecanoyl-ACP => 11-methyl-trans-dodec-2-enoyl-ACP + H2O  (cytoplasm)

65. 11-methyl-trans-dodec-2-enoyl-ACPNAD+ oxidoreductase (A-specific) (EAR11M12x), EC 1.3.1.9
   11-methyl-trans-dodec-2-enoyl-ACP + H+ + NADH => 11-methyl-dodecanoyl-ACP + NAD+  (cytoplasm)
   Genes: HK60_RS0127985

66. 4-methyl-3-oxo-hexanoyl-ACPmalonyl-[acyl-carrier-protein] C-acyltransferase (decarboxylating) (3OAS4M3O6), EC 2.3.1.41
   2-methylbutanoyl-ACP,2-methylbutyryl-ACP + H+ + Malonyl-[acyl-carrier protein] => 4-methyl-3-oxo-hexanoyl-ACP + acyl carrier protein + CO2  (cytoplasm)
   Genes: HK60_RS10545 and HK60_RS10565

67. 4-methyl-3-oxo-hexanoyl-ACPNADP+ oxidoreductase (3OAR4M6), EC 1.1.1.100
   4-methyl-3-oxo-hexanoyl-ACP + H+ + NADPH <=> 4-methyl-3-hydroxy-hexanoyl-ACP + NADP+  (cytoplasm)
   Genes: HK60_RS20995 or HK60_RS10555 or HK60_RS00280 or HK60_RS09050 or HK60_RS04495

68. 4-methyl-3-hydroxy-hexanoyl-ACP hydro-lyase (3HAD4M6), EC 4.2.1.59
   4-methyl-3-hydroxy-hexanoyl-ACP => 4-methyl-trans-hex-2-enoyl-ACP + H2O  (cytoplasm)

69. 4-methyl-trans-hex-2-enoyl-ACPNAD+ oxidoreductase (A-specific) (EAR4M6x), EC 1.3.1.9
   4-methyl-trans-hex-2-enoyl-ACP + H+ + NADH => 4-methyl-hexanoyl-ACP + NAD+  (cytoplasm)
   Genes: HK60_RS0127985

70. 4-methyl-hexanoyl-ACPmalonyl-[acyl-carrier-protein] C-acyltransferase (decarboxylating) (3OAS4M6), EC 2.3.1.41
   4-methyl-hexanoyl-ACP + H+ + Malonyl-[acyl-carrier protein] => 6-methyl-3-oxo-octanoyl-ACP + acyl carrier protein + CO2  (cytoplasm)
   Genes: HK60_RS10545 and HK60_RS10565

71. 6-methyl-3-oxo-octanoyl-ACPNADP+ oxidoreductase (3OAR6M8), EC 1.1.1.100
   6-methyl-3-oxo-octanoyl-ACP + H+ + NADPH <=> 6-methyl-3-hydroxy-octanoyl-ACP + NADP+  (cytoplasm)
   Genes: HK60_RS10555 or HK60_RS20995 or HK60_RS00280 or HK60_RS09050 or HK60_RS04495

72. 6-methyl-3-hydroxy-octanoyl-ACP hydro-lyase (3HAD6M8), EC 4.2.1.59
   6-methyl-3-hydroxy-octanoyl-ACP => 6-methyl-trans-oct-2-enoyl-ACP + H2O  (cytoplasm)

73. 6-methyl-trans-oct-2-enoyl-ACPNAD+ oxidoreductase (A-specific) (EAR6M8x), EC 1.3.1.9
   6-methyl-trans-oct-2-enoyl-ACP + H+ + NADH => 6-methyl-octanoyl-ACP + NAD+  (cytoplasm)
   Genes: HK60_RS0127985

74. 6-methyl-octanoyl-ACPmalonyl-[acyl-carrier-protein] C-acyltransferase (decarboxylating) (3OAS6M8), EC 2.3.1.41
   6-methyl-octanoyl-ACP + H+ + Malonyl-[acyl-carrier protein] => 8-methyl-3-oxo-decanoyl-ACP + acyl carrier protein + CO2  (cytoplasm)
   Genes: HK60_RS10545 and HK60_RS10565

75. 8-methyl-3-oxo-decanoyl-ACPNADP+ oxidoreductase (3OAR8M10), EC 1.1.1.100
   8-methyl-3-oxo-decanoyl-ACP + H+ + NADPH <=> 8-methyl-3-hydroxy-decanoyl-ACP + NADP+  (cytoplasm)
   Genes: HK60_RS04495 or HK60_RS09050 or HK60_RS00280 or HK60_RS10555 or HK60_RS20995

76. 8-methyl-3-hydroxy-decanoyl-ACP hydro-lyase (3HAD8M10), EC 4.2.1.59
   8-methyl-3-hydroxy-decanoyl-ACP => 8-methyl-trans-dec-2-enoyl-ACP + H2O  (cytoplasm)

77. 8-methyl-trans-dec-2-enoyl-ACPNAD+ oxidoreductase (A-specific) (EAR8M10x), EC 1.3.1.9
   8-methyl-trans-dec-2-enoyl-ACP + H+ + NADH => 8-methyl-decanoyl-ACP + NAD+  (cytoplasm)
   Genes: HK60_RS0127985

78. 8-methyl-decanoyl-ACPmalonyl-[acyl-carrier-protein] C-acyltransferase (decarboxylating) (3OAS8M10), EC 2.3.1.41
   8-methyl-decanoyl-ACP + H+ + Malonyl-[acyl-carrier protein] => 10-methyl-3-oxo-dodecanoyl-ACP + acyl carrier protein + CO2  (cytoplasm)
   Genes: HK60_RS10545 and HK60_RS10565

79. 10-methyl-3-oxo-dodecanoyl-ACPNADP+ oxidoreductase (3OAR10M12), EC 1.1.1.100
   10-methyl-3-oxo-dodecanoyl-ACP + H+ + NADPH <=> 10-methyl-3-hydroxy-dodecanoyl-ACP + NADP+  (cytoplasm)
   Genes: HK60_RS09050 or HK60_RS04495 or HK60_RS20995 or HK60_RS10555 or HK60_RS00280

80. 10-methyl-3-hydroxy-dodecanoyl-ACP hydro-lyase (3HAD10M12), EC 4.2.1.59
   10-methyl-3-hydroxy-dodecanoyl-ACP => 10-methyl-trans-dodec-2-enoyl-ACP + H2O  (cytoplasm)

81. 10-methyl-trans-dodec-2-enoyl-ACPNAD+ oxidoreductase (A-specific) (EAR10M12x), EC 1.3.1.9
   10-methyl-trans-dodec-2-enoyl-ACP + H+ + NADH => 10-methyl-dodecanoyl-ACP + NAD+  (cytoplasm)
   Genes: HK60_RS0127985

82. 4-methyl-pentanoyl-ACPmalonyl-[acyl-carrier-protein] C-acyltransferase (decarboxylating) (3OAS4M5), EC 2.3.1.41
   4-methyl-pentanoyl-ACP + H+ + Malonyl-[acyl-carrier protein] => 6-methyl-3-oxo-heptanoyl-ACP + acyl carrier protein + CO2  (cytoplasm)
   Genes: HK60_RS10545 and HK60_RS10565

83. 6-methyl-3-oxo-heptanoyl-ACPNADP+ oxidoreductase (3OAR6M7), EC 1.1.1.100
   6-methyl-3-oxo-heptanoyl-ACP + H+ + NADPH <=> 6-methyl-3-hydroxy-heptanoyl-ACP + NADP+  (cytoplasm)
   Genes: HK60_RS04495 or HK60_RS09050 or HK60_RS00280 or HK60_RS20995 or HK60_RS10555

84. 3-oxoacyl-[acyl-carrier-protein] synthase (n-C6:0) (3OAS60), EC 2.3.1.41
   Butyryl-ACP (n-C4:0ACP) + H+ + Malonyl-[acyl-carrier protein] => 3-Oxohexanoyl-[acyl-carrier protein] + acyl carrier protein + CO2  (cytoplasm)
   Genes: (HK60_RS10565 and HK60_RS10545) or HK60_RS02200

85. 3-oxoacyl-[acyl-carrier-protein] reductase (n-C6:0) (3OAR60), EC 1.1.1.100
   3-Oxohexanoyl-[acyl-carrier protein] + H+ + NADPH <=> (R)-3-Hydroxyhexanoyl-[acyl-carrier protein] + NADP+  (cytoplasm)
   Genes: HK60_RS00280 or HK60_RS10555 or HK60_RS20995 or HK60_RS04495 or HK60_RS09050

86. 3-hydroxyacyl-[acyl-carrier-protein] dehydratase (n-C6:0) (3HAD60), EC 4.2.1.59
   (R)-3-Hydroxyhexanoyl-[acyl-carrier protein] => H2O + trans-Hex-2-enoyl-[acyl-carrier protein]  (cytoplasm)

87. enoyl-[acyl-carrier-protein] reductase (NADH) (n-C6:0) (EAR60x), EC 1.3.1.9
   H+ + NADH + trans-Hex-2-enoyl-[acyl-carrier protein] => Hexanoyl-ACP (n-C6:0ACP) + NAD+  (cytoplasm)
   Genes: HK60_RS0127985

88. 3-oxoacyl-[acyl-carrier-protein] synthase (n-C8:0) (3OAS80), EC 2.3.1.41
   H+ + Hexanoyl-ACP (n-C6:0ACP) + Malonyl-[acyl-carrier protein] => 3-Oxooctanoyl-[acyl-carrier protein] + acyl carrier protein + CO2  (cytoplasm)
   Genes: (HK60_RS10565 and HK60_RS10545) or HK60_RS02200

89. 3-oxoacyl-[acyl-carrier-protein] reductase (n-C8:0) (3OAR80), EC 1.1.1.100
   3-Oxooctanoyl-[acyl-carrier protein] + H+ + NADPH <=> (R)-3-Hydroxyoctanoyl-[acyl-carrier protein] + NADP+  (cytoplasm)
   Genes: HK60_RS04495 or HK60_RS09050 or HK60_RS00280 or HK60_RS10555 or HK60_RS20995

90. 3-hydroxyacyl-[acyl-carrier-protein] dehydratase (n-C8:0) (3HAD80), EC 4.2.1.59
   (R)-3-Hydroxyoctanoyl-[acyl-carrier protein] => H2O + trans-Oct-2-enoyl-[acyl-carrier protein]  (cytoplasm)

91. enoyl-[acyl-carrier-protein] reductase (NADH) (n-C8:0) (EAR80x), EC 1.3.1.9
   H+ + NADH + trans-Oct-2-enoyl-[acyl-carrier protein] => NAD+ + Octanoyl-ACP (n-C8:0ACP)  (cytoplasm)
   Genes: HK60_RS0127985

92. 6-methyl-heptanoyl-ACPmalonyl-[acyl-carrier-protein] C-acyltransferase (decarboxylating) (3OAS6M7), EC 2.3.1.41
   6-methyl-heptanoyl-ACP + H+ + Malonyl-[acyl-carrier protein] => 8-methyl-3-oxo-nonanoyl-ACP + acyl carrier protein + CO2  (cytoplasm)
   Genes: HK60_RS10565 and HK60_RS10545

93. 8-methyl-3-oxo-nonanoyl-ACPNADP+ oxidoreductase (3OAR8M9), EC 1.1.1.100
   8-methyl-3-oxo-nonanoyl-ACP + H+ + NADPH <=> 8-methyl-3-hydroxy-nonanoyl-ACP + NADP+  (cytoplasm)
   Genes: HK60_RS09050 or HK60_RS04495 or HK60_RS10555 or HK60_RS20995 or HK60_RS00280

94. 8-methyl-nonanoyl-ACPmalonyl-[acyl-carrier-protein] C-acyltransferase (decarboxylating) (3OAS8M9), EC 2.3.1.41
   8-methyl-nonanoyl-ACP + H+ + Malonyl-[acyl-carrier protein] => 10-methyl-3-oxo-undecanoyl-ACP + acyl carrier protein + CO2  (cytoplasm)
   Genes: HK60_RS10545 and HK60_RS10565

95. 10-methyl-3-oxo-undecanoyl-ACPNADP+ oxidoreductase (3OAR10M11), EC 1.1.1.100
   10-methyl-3-oxo-undecanoyl-ACP + H+ + NADPH <=> 10-methyl-3-hydroxy-undecanoyl-ACP + NADP+  (cytoplasm)
   Genes: HK60_RS20995 or HK60_RS10555 or HK60_RS00280 or HK60_RS09050 or HK60_RS04495

96. beta-ketoacyl-ACP synthase (KAS14), EC 2.3.1.41
   Acetyl-ACP + H+ + Malonyl-[acyl-carrier protein] => acyl carrier protein + Acetoacetyl-ACP + CO2  (cytoplasm)
   Genes: (HK60_RS10565 and HK60_RS10545) or HK60_RS02200

97. 3-oxoacyl-[acyl-carrier-protein] reductase (n-C4:0) (3OAR40), EC 1.1.1.100
   Acetoacetyl-ACP + H+ + NADPH <=> (3R)-3-Hydroxyacyl-[acyl-carrier protein] + NADP+  (cytoplasm)
   Genes: HK60_RS04495 or HK60_RS09050 or HK60_RS00280 or HK60_RS20995 or HK60_RS10555

98. 3-hydroxyacyl-[acyl-carrier-protein] dehydratase (n-C4:0) (3HAD40), EC 4.2.1.59
   (3R)-3-Hydroxyacyl-[acyl-carrier protein] => But-2-enoyl-[acyl-carrier protein] + H2O  (cytoplasm)

99. enoyl-[acyl-carrier-protein] reductase (NADH) (n-C4:0) (EAR40x), EC 1.3.1.9
   But-2-enoyl-[acyl-carrier protein] + H+ + NADH => Butyryl-ACP (n-C4:0ACP) + NAD+  (cytoplasm)
   Genes: HK60_RS0127985

100. 12-methyl-trans-tridec-2-enoyl-ACPNAD+ oxidoreductase (A-specific) (EAR12M13x), EC 1.3.1.9
   12-methyl-trans-tridec-2-enoyl-ACP + H+ + NADH => 12-methyl-tridecanoyl-ACP + NAD+  (cytoplasm)
   Genes: HK60_RS0127985

101. 14-methyl-trans-pentadec-2-enoyl-ACPNAD+ oxidoreductase (A-specific) (EAR14M15x), EC 1.3.1.9
   14-methyl-trans-pentadec-2-enoyl-ACP + H+ + NADH => 14-methyl-pentadecanoyl-ACP + NAD+  (cytoplasm)
   Genes: HK60_RS0127985

102. enoyl-[acyl-carrier-protein] reductase (NADH) (n-C16:0) (EAR160x), EC 1.3.1.9
   H+ + NADH + trans-Hexadec-2-enoyl-[acyl-carrier protein] => NAD+ + Palmitoyl-ACP (n-C16:0ACP)  (cytoplasm)
   Genes: HK60_RS0127985

103. 4-methyl-trans-pent-2-enoyl-ACPNAD+ oxidoreductase (A-specific) (EAR4M5x), EC 1.3.1.9
   4-methyl-trans-pent-2-enoyl-ACP + H+ + NADH => 4-methyl-pentanoyl-ACP + NAD+  (cytoplasm)
   Genes: HK60_RS0127985

104. 6-methyl-trans-hept-2-enoyl-ACPNAD+ oxidoreductase (A-specific) (EAR6M7x), EC 1.3.1.9
   6-methyl-trans-hept-2-enoyl-ACP + H+ + NADH => 6-methyl-heptanoyl-ACP + NAD+  (cytoplasm)
   Genes: HK60_RS0127985

105. 8-methyl-trans-non-2-enoyl-ACPNAD+ oxidoreductase (A-specific) (EAR8M9x), EC 1.3.1.9
   8-methyl-trans-non-2-enoyl-ACP + H+ + NADH => 8-methyl-nonanoyl-ACP + NAD+  (cytoplasm)
   Genes: HK60_RS0127985

106. 3-hydroxyacyl-CoA dehydratase (3-hydroxyisobutyryl-CoA) (ECOAH12), EC 4.2.1.17
   2-Methylprop-2-enoyl-CoA + H2O => (S)-3-Hydroxyisobutyryl-CoA  (cytoplasm)
   Genes: HK60_RS04415 or HK60_RS10315

107. 2-Methylprop-2-enoyl-CoA (2-Methylbut-2-enoyl-CoA) (ECOAH9), EC 4.2.1.17
   2-methylcrotonoyl-CoA(4-) + H2O <=> (2S,3S)-3-hydroxy-2-methylbutanoyl-CoA(4-)  (cytoplasm)
   Genes: HK60_RS10315 or HK60_RS04415

108. 3-hydroxyacyl-CoA dehydrogenase (2-Methylacetoacetyl-CoA) (HACD9), EC 1.1.1.35
   (2S,3S)-3-hydroxy-2-methylbutanoyl-CoA(4-) + NAD+ <=> 2-methylacetoacetyl-CoA(4-) + H+ + NADH  (cytoplasm)
   Genes: (unknown gene and (HK60_RS10315 or HK60_RS07230 or HK60_RS04415)) or HK60_RS07230 or HK60_RS10315 or HK60_RS04415

109. Fatty-Acid- Coenzyme A Ligase (Tetradecanoate) (FACOAL140i), EC 6.2.1.3
   ATP + CoA + tetradecanoate (n-C14:0) => AMP + Diphosphate + Tetradecanoyl-CoA (n-C14:0CoA)  (cytoplasm)
   Genes: WP_004183652.1 or WP_002910904.1 or HK60_RS22325

110. acyl-CoA dehydrogenase (tetradecanoyl-CoA) (ACOAD6f), EC 1.3.3.6, 1.3.8.7, 1.3.8.8
   FAD + Tetradecanoyl-CoA (n-C14:0CoA) <=> FADH2 + trans-Tetradec-2-enoyl-CoA  (cytoplasm)
   Genes: WP_004178746.1 or HK60_RS16395 or HK60_RS16405

111. 3-hydroxyacyl-CoA dehydratase (3-hydroxytetradecanoyl-CoA) (ECOAH6), EC 4.2.1.17
   (S)-3-Hydroxytetradecanoyl-CoA <=> H2O + trans-Tetradec-2-enoyl-CoA  (cytoplasm)
   Genes: HK60_RS10315 or HK60_RS04415

112. C160 Fatty Acid Activation (FACOAL160i), EC 6.2.1.3
   ATP + CoA + Hexadecanoate (n-C16:0) => AMP + Palmitoyl-CoA (n-C16:0CoA) + Diphosphate  (cytoplasm)
   Genes: WP_002910904.1 or WP_004183652.1 or HK60_RS22325

113. acyl-CoA dehydrogenase (hexadecanoyl-CoA) (ACOAD7f), EC 1.3.3.6, 1.3.8.7, 1.3.8.8
   FAD + Palmitoyl-CoA (n-C16:0CoA) <=> FADH2 + trans-Hexadec-2-enoyl-CoA  (cytoplasm)
   Genes: HK60_RS16405 or HK60_RS16395 or WP_004178746.1

114. 3-hydroxyacyl-CoA dehydratase (3-hydroxyhexadecanoyl-CoA) (ECOAH7), EC 4.2.1.17
   (S)-3-Hydroxyhexadecanoyl-CoA <=> H2O + trans-Hexadec-2-enoyl-CoA  (cytoplasm)
   Genes: HK60_RS10315 or HK60_RS04415

115. Fatty-Acid- Coenzyme A Ligase (Hexadecenoate) (FACOAL161)
   ATP + CoA + Hexadecenoate (n-C16:1) <=> AMP + Hexadecenoyl-CoA (n-C16:1CoA) + Diphosphate  (cytoplasm)
   Genes: WP_004183652.1 or WP_002910904.1 or HK60_RS22325

116. C180 Fatty Acid Activation (FACOAL180i), EC 6.2.1.3
   ATP + CoA + octadecanoate (n-C18:0) => AMP + Diphosphate + Stearoyl-CoA (n-C18:0CoA)  (cytoplasm)
   Genes: HK60_RS22325 or WP_002910904.1 or WP_004183652.1

117. C181 Fatty Acid Activation (FACOAL181i), EC 6.2.1.3
   ATP + CoA + octadecenoate (n-C18:1) => AMP + Octadecenoyl-CoA (n-C18:1CoA) + Diphosphate  (cytoplasm)
   Genes: HK60_RS22325 or WP_002910904.1 or WP_004183652.1

118. fatty-acid--CoA ligase (ANTEISO15) (FACOALAI15), EC 6.2.1.3
   ATP + CoA + Fatty acid (Anteiso-C15:0) <=> fa4coa,Anteiso-C15:0 CoA Anteisopentadecanoyl-CoA + AMP + Diphosphate  (cytoplasm)
   Genes: HK60_RS22325 or WP_002910904.1 or WP_004183652.1

119. fatty-acid--CoA ligase (ANTEISO17) (FACOALAI17), EC 6.2.1.3
   ATP + CoA + Fatty acid (Anteiso-C17:0) <=> fa12coa,Anteiso-C17:0 CoA Anteisoheptadecanoyl-CoA + AMP + Diphosphate  (cytoplasm)
   Genes: HK60_RS22325 or WP_002910904.1 or WP_004183652.1

120. fatty-acid--CoA ligase (ISO14) (FACOALI14), EC 6.2.1.3
   ATP + CoA + Fatty acid (Iso-C14:0) <=> AMP + fa1coa,Iso-C14:0 CoA Isotetradecanoyl-CoA + Diphosphate  (cytoplasm)
   Genes: WP_004183652.1 or WP_002910904.1 or HK60_RS22325

121. fatty-acid--CoA ligase (ISO15) (FACOALI15), EC 6.2.1.3
   ATP + CoA + Fatty acid (Iso-C15:0) <=> AMP + fa3coa,Iso-C15:0 CoA Isopentadecanoyl-CoA + Diphosphate  (cytoplasm)
   Genes: HK60_RS22325 or WP_004183652.1 or WP_002910904.1

122. fatty-acid--CoA ligase (ISO16) (FACOALI16), EC 6.2.1.3
   ATP + CoA + Fatty acid (iso-C16:0) <=> AMP + fa6coa,Iso-C16:0 CoA Isohexadecanoyl-CoA + Diphosphate  (cytoplasm)
   Genes: HK60_RS22325 or WP_004183652.1 or WP_002910904.1

123. fatty-acid--CoA ligase (ISO17) (FACOALI17), EC 6.2.1.3
   ATP + CoA + Fatty acid (Iso-C17:0) <=> AMP + fa11coa, Iso-C17:0 CoA Isoheptadecanoyl-CoA + Diphosphate  (cytoplasm)
   Genes: WP_004183652.1 or WP_002910904.1 or HK60_RS22325

124. 3-hydroxyacyl-CoA dehydrogenase (acetoacetyl-CoA) (HACD1), EC 1.1.1.35
   Acetoacetyl-CoA + H+ + NADH <=> (S)-3-hydroxybutanoyl-CoA(4-) + NAD+  (cytoplasm)
   Genes: (unknown gene and (HK60_RS04415 or HK60_RS10315 or HK60_RS07230)) or HK60_RS10315 or HK60_RS07230 or HK60_RS04415

125. 3-hydroxyacyl-CoA dehydratase (3-hydroxybutanoyl-CoA) (ECOAH1), EC 4.2.1.17
   (S)-3-hydroxybutanoyl-CoA(4-) <=> crotonoyl-CoA(4-) + H2O  (cytoplasm)
   Genes: HK60_RS04415 or HK60_RS10315

126. 3-hydroxyacyl-CoA dehydrogenase (3-oxohexanoyl-CoA) (HACD2), EC 1.1.1.35
   3-Oxohexanoyl-CoA + H+ + NADH <=> (S)-3-Hydroxyhexanoyl-CoA + NAD+  (cytoplasm)
   Genes: ((HK60_RS04415 or HK60_RS07230 or HK60_RS10315) and unknown gene) or HK60_RS04415 or HK60_RS07230 or HK60_RS10315

127. 3-hydroxyacyl-CoA dehydrogenase (3-oxooctanoyl-CoA) (HACD3), EC 1.1.1.35
   3-Oxooctanoyl-CoA + H+ + NADH <=> (S)-3-Hydroxyoctanoyl-CoA + NAD+  (cytoplasm)
   Genes: (unknown gene and (HK60_RS04415 or HK60_RS10315 or HK60_RS07230)) or HK60_RS07230 or HK60_RS10315 or HK60_RS04415

128. 3-hydroxyacyl-CoA dehydrogenase (3-oxodecanoyl-CoA) (HACD4), EC 1.1.1.35
   3-Oxodecanoyl-CoA + H+ + NADH <=> (S)-3-Hydroxydecanoyl-CoA + NAD+  (cytoplasm)
   Genes: (unknown gene and (HK60_RS07230 or HK60_RS10315 or HK60_RS04415)) or HK60_RS04415 or HK60_RS07230 or HK60_RS10315

129. 3-hydroxyacyl-CoA dehydrogenase (3-oxododecanoyl-CoA) (HACD5), EC 1.1.1.35
   3-Oxododecanoyl-CoA + H+ + NADH <=> (S)-3-Hydroxydodecanoyl-CoA + NAD+  (cytoplasm)
   Genes: ((HK60_RS04415 or HK60_RS07230 or HK60_RS10315) and unknown gene) or HK60_RS07230 or HK60_RS10315 or HK60_RS04415

130. 3-hydroxyacyl-CoA dehydrogenase (3-oxotetradecanoyl-CoA) (HACD6), EC 1.1.1.35
   3-Oxotetradecanoyl-CoA + H+ + NADH <=> (S)-3-Hydroxytetradecanoyl-CoA + NAD+  (cytoplasm)
   Genes: (unknown gene and (HK60_RS04415 or HK60_RS07230 or HK60_RS10315)) or HK60_RS10315 or HK60_RS07230 or HK60_RS04415

131. 3-hydroxyacyl-CoA dehydrogenase (3-oxohexadecanoyl-CoA) (HACD7), EC 1.1.1.35
   3-oxopalmitoyl-CoA(4-) + H+ + NADH <=> (S)-3-Hydroxyhexadecanoyl-CoA + NAD+  (cytoplasm)
   Genes: ((HK60_RS04415 or HK60_RS10315 or HK60_RS07230) and unknown gene) or HK60_RS04415 or HK60_RS07230 or HK60_RS10315

132. 3-hydroxyadipyl-CoA dehydrogenase (NADH) (HADPCOADH3), EC 1.1.1.35
   (3S)-3-Hydroxyadipyl-CoA + NAD+ => H+ + NADH + 3-Oxoadipyl-CoA  (cytoplasm)
   Genes: ((HK60_RS04415 or HK60_RS10315 or HK60_RS07230) and unknown gene) or HK60_RS10315 or HK60_RS07230 or HK60_RS04415

133. Palmitoyl Coenzyme A Hydrolase (RE0578C)
   docosanoylcoa + H2O <=> CoA + Behenic acid + H+  (cytoplasm)
   Genes: HK60_RS10970 or WP_004151123.1

134. Palmitoyl Coenzyme A Hydrolase (RE0579C), EC 3.1.2.2
   H2O + tetracosanoyl-CoA (n-C24:0CoA) <=> CoA + H+ + lignocerate  (cytoplasm)
   Genes: HK60_RS10970 or WP_004151123.1

135. RE3237 (RE3237C)
   H2O + nervonyl coenzyme A <=> CoA + H+ + nervonate  (cytoplasm)
   Genes: HK60_RS10970 or WP_004151123.1

136. RE3238 (RE3238C)
   11-cis-eicosenoyl-CoA + H2O <=> Eicosenoic acid + CoA + H+  (cytoplasm)
   Genes: HK60_RS10970 or WP_004151123.1

137. RE3239 (RE3239C)
   cis-13-docosenoyl-CoA + H2O <=> CoA + docosenoic acid (C22:1) + H+  (cytoplasm)
   Genes: HK60_RS10970 or WP_004151123.1